Path2Models BMID000000140690: Inositol phosphate metabolism
Organism: Planctomyces limnophilus (strain ATCC 43296 / DSM 3776 / IFAM 1008 / 290)
5 reactions and 3 genes.
The model assigns no subsystems; reactions are grouped by the KEGG pathway of their KEGG reaction, so a group may be only a fragment of its pathway. Arrows are two-way because the pipeline did not curate directions.

1. D-glyceraldehyde-3-phosphate aldose-ketose-isomerase (MNXR5115_i), EC 5.3.1.1
   glycerone phosphate <-> D-glyceraldehyde 3-phosphate  (intracellular)
   Genes: Plim_2049
   KEGG R01015

2. 1D-myo-inositol-3-phosphate lyase (isomerizing) (MNXR60386_i), EC 5.5.1.4
   beta-D-glucose 6-phosphate(2-) <-> 1D-myo-inositol 3-phosphate(2-)  (intracellular)
   Genes: Plim_1797
   KEGG R07324

3. 1D-myo-Inositol 3-phosphate phosphohydrolase (MNXR3546_i), EC 3.1.3.25
   H2O + 1D-myo-inositol 3-phosphate(2-) <-> myo-inositol + phosphate  (intracellular)
   Genes: Plim_1820
   KEGG R01187

4. 1D-myo-Inositol 4-phosphate phosphohydrolase (MNXR3547_i), EC 3.1.3.25
   H2O + 1D-myo-inositol 4-phosphate(2-) <-> myo-inositol + phosphate  (intracellular)
   Genes: Plim_1820
   KEGG R01186

5. 1D-myo-Inositol 1-phosphate phosphohydrolase (MNXR3542_i), EC 3.1.3.25
   H2O + 1D-myo-inositol 1-phosphate(2-) <-> myo-inositol + phosphate  (intracellular)
   Genes: Plim_1820
   KEGG R01185